Heme synthesis in Mycobacterium abscessus 5S 0921
Subsystem of AGORA2 Mycobacterium abscessus 5S 0921, a genome-scale metabolic model of Mycobacterium abscessus 5S 0921, version 2.01. It holds 10 reactions and 9 genes.
Reactions are grouped by the subsystem they have in other AGORA2 strains.

- L-Glutamate 1-semialdehyde <-> 5-Amino-4-oxopentanoate in the cytoplasm. glutamate-1-semialdehyde aminotransferase (EC 5.4.3.8), encoded by HK06_RS04875.
- 2 5-Amino-4-oxopentanoate -> 2 H2O + H+ + Porphobilinogen in the cytoplasm. Porphobilinogen Synthase (EC 4.2.1.24), encoded by HK06_RS04820.
- H2O + 4 Porphobilinogen -> Hydroxymethylbilane + 4 Ammonium in the cytoplasm. Hydroxymethylbilane Synthase (EC 2.5.1.61, 4.3.1.8), encoded by HK06_RS04810.
- Hydroxymethylbilane -> H2O + Uroporphyrinogen III in the cytoplasm. Uroporphyrinogen-Iii Synthase (EC 4.2.1.75), encoded by HK06_RS04815.
- 4 H+ + Uroporphyrinogen III -> 4 CO2 + Coproporphyrinogen III in the cytoplasm. Uroporphyrinogen Decarboxylase (Uroporphyrinogen Iii) (EC 4.1.1.37), encoded by HK06_RS10475.
- Coproporphyrinogen III + 2 H+ + O2 -> 2 CO2 + 2 H2O + Protoporphyrinogen IX in the cytoplasm. Coproporphyrinogen Oxidase (O2 Required) (EC 1.3.3.3), encoded by HK06_RS18880.
- 3 O2 + 2 Protoporphyrinogen IX -> 6 H2O + 2 Protoporphyrin in the cytoplasm. protoporphyrin hydrolase (EC 1.3.3.4), encoded by HK06_RS10480.
- Fe2+ + Protoporphyrin -> 2 H+ + Protoheme in the cytoplasm. Ferrochelatase, Cytosol, encoded by HK06_RS14235.
- Farnesyl diphosphate + H2O + Protoheme -> Heme O + Diphosphate in the cytoplasm. Heme O synthase (EC 2.5.1.-), encoded by HK06_RS14050.
- UroporphyrinogenI + 4 H+ -> 4 CO2 + Coproporphyrinogen I in the cytoplasm. uroporphyrinogen decarboxylase (uroporphyrinogen I) (EC 4.1.1.37), encoded by HK06_RS10475.

Genes: HK06_RS18880, HK06_RS14235, HK06_RS04875, HK06_RS14050, HK06_RS04810, HK06_RS04820, HK06_RS10480, HK06_RS04815, HK06_RS10475